160490.10 (emmamglass/PATHGENN): D-Alanine metabolism
Organism: Streptococcus pyogenes M1 GAS
3 reactions and 4 genes.
The model file names no subsystems; reactions are grouped by the subsystem or pathway that their identifiers have in BiGG, VMH, KEGG or MetaCyc, so a group may be only a fragment of its pathway.
The model names genes by KEGG entries, such as spy:SPy_1802. These are probably homologs, not this organism's own genes.

1. ALAR (rxn38030_c), EC 5.1.1.1
   L-Alanine <=> D-Alanine  (cytosol)
   Genes: spy:SPy_1802

2. D-Alanine:poly(ribitol phosphate) ligase (AMP-forming) (rxn06227_c), EC 6.1.1.13
   (Ribitol phosphate)n + ATP + D-Alanine <=> O-D-Alanyl-poly(ribitol phosphate) + AMP + PPi + H+  (cytosol)
   Genes: spy:SPy_1310 or spy:SPy_1312

3. ALAALAr (rxn38070_c), EC 6.3.2.4
   ATP + 2 D-Alanine => Ala-Ala + ADP + Phosphate + H+  (cytosol)
   Genes: spy:SPy_1421

Genes: spy:SPy_1802, spy:SPy_1310, spy:SPy_1312, spy:SPy_1421